# Pentose phosphate pathway - Methylobacterium sp. DM1
KEGG pathway metd00030
Organism: Methylobacterium sp. DM1 (Prokaryotes > Bacteria > Alphaproteobacteria > Methylobacterium)
Genes are placed on KEGG's reference pathway by orthology. The organism may not use every step.
Only part of this genome's gene assignments is listed here.
Class: Metabolism > Carbohydrate metabolism

## Pentose phosphate pathway (Pentose phosphate cycle) (module M00004, complete in this genome)
(1) beta-D-Glucose 6-phosphate => D-Glucono-1,5-lactone 6-phosphate. beta-D-Glucose 6-phosphate + NADP+ <=> D-Glucono-1,5-lactone 6-phosphate + NADPH + H+ (R02736, EC 1.1.1.363, 1.1.1.49). Catalysed by glucose-6-phosphate 1-dehydrogenase: zwf (C0214_01950), zwf (C0214_08555), C0214_14265. Alternatively: beta-D-Glucose 6-phosphate + NAD+ <=> D-Glucono-1,5-lactone 6-phosphate + NADH + H+ (R10907, EC 1.1.1.363). Catalysed by glucose-6-phosphate 1-dehydrogenase: zwf, C0214_14265.
(2) D-Glucono-1,5-lactone 6-phosphate => 6-Phospho-D-gluconate. D-Glucono-1,5-lactone 6-phosphate + H2O <=> 6-Phospho-D-gluconate (R02035, EC 3.1.1.31). Catalysed by 6-phosphogluconolactonase: pgl (C0214_26405).
(3) 6-Phospho-D-gluconate => D-Ribulose 5-phosphate. 6-Phospho-D-gluconate + NADP+ <=> D-Ribulose 5-phosphate + CO2 + NADPH + H+ (R01528, EC 1.1.1.44). Catalysed by 6-phosphogluconate dehydrogenase: gnd (C0214_26400). Alternatively: 6-Phospho-D-gluconate + NAD+ <=> D-Ribulose 5-phosphate + CO2 + NADH + H+ (R10221, EC 1.1.1.343). Catalysed by 6-phosphogluconate dehydrogenase: gnd.
(4) D-Ribulose 5-phosphate <=> D-Xylulose 5-phosphate (R01529, EC 5.1.3.1). Catalysed by ribulose-phosphate 3-epimerase: C0214_04285.
(5) From the product of step 3: D-Ribulose 5-phosphate <=> D-Ribose 5-phosphate. D-Ribose 5-phosphate <=> D-Ribulose 5-phosphate (R01056, EC 5.3.1.6). Catalysed by ribose 5-phosphate isomerase A: C0214_12925.
(6) D-Ribose 5-phosphate + D-Xylulose 5-phosphate <=> Sedoheptulose 7-phosphate + D-Glyceraldehyde 3-phosphate. Sedoheptulose 7-phosphate + D-Glyceraldehyde 3-phosphate <=> D-Ribose 5-phosphate + D-Xylulose 5-phosphate (R01641, EC 2.2.1.1). Catalysed by transketolase: tkt (C0214_24790).
(7) Sedoheptulose 7-phosphate + D-Glyceraldehyde 3-phosphate <=> D-Erythrose 4-phosphate + D-Fructose 6-phosphate (R08575, EC 2.2.1.2). Catalysed by transaldolase / glucose-6-phosphate isomerase: tal (C0214_24795).
(8) D-Erythrose 4-phosphate + D-Xylulose 5-phosphate <=> D-Fructose 6-phosphate + D-Glyceraldehyde 3-phosphate. D-Fructose 6-phosphate + D-Glyceraldehyde 3-phosphate <=> D-Erythrose 4-phosphate + D-Xylulose 5-phosphate (R01067, EC 2.2.1.1). Catalysed by transketolase: tkt.
(9) D-Fructose 6-phosphate <=> alpha-D-Glucose 6-phosphate. alpha-D-Glucose 6-phosphate <=> D-Fructose 6-phosphate (R13199, EC 5.3.1.9). Catalysed by transaldolase / glucose-6-phosphate isomerase: tal.
(10) alpha-D-Glucose 6-phosphate <=> beta-D-Glucose 6-phosphate (R02739, EC 5.3.1.9). Catalysed by transaldolase / glucose-6-phosphate isomerase: tal.

## Entner-Doudoroff pathway, glucose-6P => glyceraldehyde-3P + pyruvate (module M00008, complete in this genome)
(1) beta-D-Glucose 6-phosphate => D-Glucono-1,5-lactone 6-phosphate. Reaction R02736 (zwf, C0214_14265), as in step 1 of module M00004.
(2) D-Glucono-1,5-lactone 6-phosphate => 6-Phospho-D-gluconate. Reaction R02035 (pgl), as in step 2 of module M00004.
(3) 6-Phospho-D-gluconate => 2-Dehydro-3-deoxy-6-phospho-D-gluconate. 6-Phospho-D-gluconate <=> 2-Dehydro-3-deoxy-6-phospho-D-gluconate + H2O (R02036, EC 4.2.1.12). Catalysed by phosphogluconate dehydratase: C0214_11445.
(4) 2-Dehydro-3-deoxy-6-phospho-D-gluconate <=> D-Glyceraldehyde 3-phosphate + Pyruvate (R05605, EC 4.1.2.14). Catalysed by 2-dehydro-3-deoxyphosphogluconate aldolase / (4S)-4-hydroxy-2-oxoglutarate aldolase: C0214_11440.

## Further reactions
  D-Fructose 1,6-bisphosphate <=> D-Glyceraldehyde 3-phosphate. D-Fructose 1,6-bisphosphate <=> Glycerone phosphate + D-Glyceraldehyde 3-phosphate (R01068, EC 4.1.2.13). Catalysed by fructose-bisphosphate aldolase, class II: C0214_13285.
  D-Ribose 5-phosphate <=> 5-Phospho-alpha-D-ribose 1-diphosphate. ATP + D-Ribose 5-phosphate <=> AMP + 5-Phospho-alpha-D-ribose 1-diphosphate (R01049, EC 2.7.6.1). Catalysed by ribose-phosphate pyrophosphokinase: C0214_21215.
  D-Xylulose 5-phosphate => D-Glyceraldehyde 3-phosphate. D-Xylulose 5-phosphate + Orthophosphate <=> Acetyl phosphate + D-Glyceraldehyde 3-phosphate + H2O (R01621, EC 4.1.2.9). Catalysed by xylulose-5-phosphate/fructose-6-phosphate phosphoketolase: C0214_02050.
  D-Fructose 1,6-bisphosphate => D-Fructose 6-phosphate. D-Fructose 1,6-bisphosphate + H2O <=> D-Fructose 6-phosphate + Orthophosphate (R00762, EC 3.1.3.11). Catalysed by fructose-1,6-bisphosphatase I: C0214_04220; fructose-1,6-bisphosphatase II / sedoheptulose-1,7-bisphosphatase: glpX (C0214_11215).
  alpha-D-Glucose 6-phosphate <=> beta-D-Fructose 6-phosphate (R02740, EC 5.3.1.9). Catalysed by transaldolase / glucose-6-phosphate isomerase: tal.
  D-Gluconic acid => 6-Phospho-D-gluconate. ATP + D-Gluconic acid <=> ADP + 6-Phospho-D-gluconate (R01737, EC 2.7.1.12). Catalysed by gluconokinase: C0214_18955.
  D-Glycerate => 2-Phospho-D-glycerate. D-Glycerate + ATP <=> 2-Phospho-D-glycerate + ADP (R08572, EC 2.7.1.165). Catalysed by glycerate 2-kinase: C0214_06495, C0214_15390.
  D-Glucono-1,5-lactone => D-Gluconic acid. D-Glucono-1,5-lactone + H2O <=> D-Gluconic acid (R01519, EC 3.1.1.17). Catalysed by gluconolactonase: C0214_02520.
  alpha-D-Ribose 1-phosphate <=> D-Ribose 5-phosphate (R01057, EC 5.4.2.2, 5.4.2.7). Catalysed by phosphoglucomutase: C0214_16070; phosphopentomutase: C0214_10745; phosphomannomutase / phosphoglucomutase: C0214_22640.
  beta-D-Glucose <=> D-Glucono-1,5-lactone. beta-D-Glucose + NAD+ <=> D-Glucono-1,5-lactone + NADH + H+ (R01520, EC 1.1.1.47). Catalysed by glucose 1-dehydrogenase: C0214_08595.
  beta-D-Glucose <=> D-Glucono-1,5-lactone. beta-D-Glucose + NADP+ <=> D-Glucono-1,5-lactone + NADPH + H+ (R01521, EC 1.1.1.47). Catalysed by glucose 1-dehydrogenase: C0214_08595.
  2-Deoxy-D-ribose 1-phosphate <=> 2-Deoxy-D-ribose 5-phosphate (R02749, EC 5.4.2.7). Catalysed by phosphopentomutase: C0214_10745.
  2-Deoxy-D-ribose 5-phosphate <=> D-Glyceraldehyde 3-phosphate. 2-Deoxy-D-ribose 5-phosphate <=> D-Glyceraldehyde 3-phosphate + Acetaldehyde (R01066, EC 4.1.2.4). Catalysed by deoxyribose-phosphate aldolase: deoC (C0214_16410).

## Modules complete in this genome
  Pentose phosphate pathway (Pentose phosphate cycle) (M00004)
  PRPP biosynthesis, ribose-5P => PRPP (M00005)
  Pentose phosphate pathway, oxidative phase, glucose-6P => ribulose-5P (M00006)
  Pentose phosphate pathway, non-oxidative phase, fructose-6P => ribose-5P (M00007)
  Entner-Doudoroff pathway, glucose-6P => glyceraldehyde-3P + pyruvate (M00008)
